# Base excision repair - Mesorhizobium sp. 8
KEGG pathway mesr03410
Organism: Mesorhizobium sp. 8 (Prokaryotes > Bacteria > Alphaproteobacteria > Mesorhizobium)
Genes are placed on KEGG's reference pathway by orthology. The organism may not use every step.
Only part of this genome's gene assignments is listed here.
Class: Genetic Information Processing > Replication and repair

[Genes]
- ligA (FGU64_06220): DNA ligase (NAD+) [K01972; EC 6.5.1.2]
- polA (FGU64_11125): DNA polymerase I [K02335; EC 2.7.7.7]
- mutY (FGU64_22455): A/G-specific adenine glycosylase [K03575; EC 3.2.2.31]
- recJ (FGU64_02150): single-stranded-DNA-specific exonuclease [K07462; EC 3.1.-.-]
- mutM (FGU64_21995): formamidopyrimidine-DNA glycosylase [K10563; EC 3.2.2.23, 4.2.99.18]
- nth (FGU64_09620): endonuclease III [K10773; EC 3.2.2.-, 4.2.99.18]
